Carbohydrates and related molecules in an organism or community that the file does not name
Subsystem of SRR9274607.asm1 (Gibbons-Lab/2021_microbiome_course_data), a genome-scale metabolic model of an organism or community that the file does not name. It holds 11 reactions and 9 genes.
The model file names no subsystems; reactions are grouped by the subsystem or pathway that their identifiers have in BiGG, VMH, KEGG or MetaCyc, so a group may be only a fragment of its pathway.

- H2O + NAD+ + Propanal → 2 H+ + NADH + Propionate (n-C3:0) in the cytosol. Aldehyde dehydrogenase  propanal  NAD, encoded by k141_1970_1.
- Aminoacetaldehyde C2H5NO + H2O + NAD+ → Glycine + 2 H+ + NADH in the cytosol. Aldehyde dehydrogenase  aminoacetaldehyde  NAD, encoded by k141_1970_1.
- L-Arabinose + H+ + NADPH ⇌ L Arabinitol + NADP+ in the cytosol. Arabinose reductase (EC 1.1.1.2, 1.1.1.21), encoded by k141_614_35.
- D Galactarate → 5 Dehydro 4 deoxy D glucarate + H2O in the cytosol. Galactarate dehydratase (EC 4.2.1.42), encoded by k141_1578_39.
- 5 Dehydro 4 deoxy D glucarate → 2 Hydroxy 3 oxopropanoate + Pyruvate in the cytosol. 5 dehydro 4 deoxyglucarate aldolase (EC 4.1.2.20), no gene assigned.
- (R)-Glycerate + NAD+ ⇌ 2 Hydroxy 3 oxopropanoate + H+ + NADH in the cytosol. 2 hydroxy 3 oxopropionate reductase  NAD (EC 1.1.1.60), no gene assigned.
- 2 Glyoxylate + H+ → 2 Hydroxy 3 oxopropanoate + CO2 in the cytosol. Glyoxalate carboligase (EC 4.1.1.47), encoded by k141_30_12.
- 2-Inosose + ATP → ADP + Dihydroxyacetone phosphate + 2 H+ + Malonate semialdehyde in the cytosol. Inositol catabolic reactions  lumped, encoded by k141_1866_36 and k141_2048_1 and k141_30_12.
- Alpha L Arabinan + 3 H2O → 3 L-Arabinose in the extracellular space. Alpha N arabinofuranosidase, encoded by k141_1319_89.
- Beta D glucose 6 phosphate ⇌ Beta D Glucose 1 phosphate in the cytosol. B phosphoglucomutase (EC 5.4.2.6), encoded by k141_844_175.
- FADH2 [cytosol] + 2 H+ [extracellular space] + Menaquinone 7 [cytosol] → FAD [cytosol] + 2 H+ [cytosol] + Menaquinol 7 [cytosol]. Succinate dehydrogenase, encoded by k141_1743_43.

Genes: k141_1970_1, k141_614_35, k141_1578_39, k141_30_12, k141_1866_36, k141_2048_1, k141_1319_89, k141_844_175, k141_1743_43